Puniya2021 - Naive CD4+ T cell metabolic model (tkn-tub/bioelectrodynamics), a genome-scale metabolic model of Homo sapiens: subsystems with one or two reactions

beta-Alanine metabolism
- H2O + acryloyl-CoA(4-) → 3-Hydroxypropanoyl Coenzyme A in the mitochondrion. Propenoyl-CoA hydrolase (m) (EC 4.2.1.17), encoded by HMGN2 or HPFH2 or (NFYB and NGF) or CCNA2. PMID 8824301.

Biotin metabolism
- Biocytin + H2O → Biotin + L-Lysine in the cytoplasm. Biotinidase (Biotin) (EC 3.5.1.12), encoded by BTD.
- Biocytin + H2O → Biotin + L-Lysine in the nucleus. Biotinidase (Biotin), Nuclear (EC 3.5.1.12), encoded by BTD.

Cytochrome metabolism
- 4-Nitrophenolate + 3'-Phosphoadenylyl Sulfate → 4-Nitrophenyl Sulfate + H+ + Adenosine 3,5-Bismonophosphate in the cytoplasm. 4-Nitrophenol Sulfotransferase (EC 2.8.2.1), encoded by SULT1A2 or SULT1A1 or SULT1A3. RS/TV (6/14/05)

D-alanine metabolism
- H+ [cytoplasm] + Pyruvate [cytoplasm] ⇌ H+ [peroxisome] + Pyruvate [peroxisome]. Pyruvate Peroxisomal Transport via Proton Symport, encoded by SLC16A1 or SLC16A7.

Hippurate metabolism
- ATP + Benzoate + CoA → AMP + Benzoyl Coenzyme A + Diphosphate in the mitochondrion. Benzoyl Coenzyme A Formation, no gene assigned.
- Benzoyl Coenzyme A + Glycine → N-Benzoylglycinate + CoA + H+ in the mitochondrion. Hippurate (Benzoylglycinate) Formation, no gene assigned.

Nucleotide metabolism
- ATP + H2O → AMP + H+ + Diphosphate in the mitochondrion. Nucleoside-Triphosphate Diphosphatase (EC 3.6.1.19), encoded by ITPA.

O-glycan metabolism
- L-Serine → Protein-Linked Serine Residue (Glycosaminoglycan Attachment Site) + H2O in the cytoplasm. HMR 7197 (EC 2.6.1.5), no gene assigned.

Squalene and cholesterol synthesis
- Isopentenyl Diphosphate ⇌ Dimethylallyl Diphosphate in the cytoplasm. Isopentenyl-Diphosphate D-Isomerase (EC 5.3.3.2), encoded by IDI1 or IDI2.